A KEGG organism pathway
Organism: Pedobacter sp. D749 (Prokaryotes > Bacteria > Bacteroidota > Pedobacter)
The steps and any description are KEGG's general ones. This genome's genes are matched to them by orthology.
Only part of this genome's gene assignments is listed here.

[Reactions]
- Glycerol => sn-Glycerol 3-phosphate. ATP + Glycerol <=> ADP + sn-Glycerol 3-phosphate (R00847, EC 2.7.1.30). Catalysed by glycerol kinase: glpK (KYH19_07250).
- Acyl phosphate + sn-Glycerol 3-phosphate => 1-Acyl-sn-glycerol 3-phosphate. Acyl phosphate + sn-Glycerol 3-phosphate <=> 1-Acyl-sn-glycerol 3-phosphate + Orthophosphate (R12241, EC 2.3.1.275). Catalysed by acyl phosphate:glycerol-3-phosphate acyltransferase: plsY (KYH19_13665).
- D-Glyceraldehyde <=> D-Glycerate. D-Glyceraldehyde + NAD+ + H2O <=> D-Glycerate + NADH + H+ (R01752, EC 1.2.1.3). Catalysed by aldehyde dehydrogenase (NAD+): KYH19_20295.
- Glycerol <=> D-Glyceraldehyde. Glycerol + NADP+ <=> D-Glyceraldehyde + NADPH + H+ (R01041, EC 1.1.1.2). Catalysed by alcohol dehydrogenase (NADP+): KYH19_12095.
- Acyl-[acyl-carrier protein] => Acyl phosphate. Acyl-[acyl-carrier protein] + Orthophosphate <=> Acyl phosphate + Acyl-carrier protein (R12240, EC 2.3.1.274). Catalysed by phosphate acyltransferase: plsX (KYH19_23175).

The pathway described above: Glycerolipid metabolism - Pedobacter sp. D749
KEGG pathway pev00561
Class: Metabolism > Lipid metabolism
